ecMouseGEM_batch (ecModels, model): Fatty acid activation (endoplasmic reticular) (part 4 of 7)
Organism: an organism that the file does not name
1094 reactions and 11 genes.

479. (reversible) (No2)
   4.6296e-05 prot_Q2XU92 [cytosol] + pmet_MA-R02970_REV [endoplasmic reticulum] -> (8Z,11Z)-eicosadienoyl-CoA [endoplasmic reticulum] + AMP [endoplasmic reticulum] + PPi [endoplasmic reticulum]
   Genes: Acsbg2

480. (reversible) (No3)
   4.6296e-05 prot_P41216 [cytosol] + pmet_MA-R02970_REV [endoplasmic reticulum] -> (8Z,11Z)-eicosadienoyl-CoA [endoplasmic reticulum] + AMP [endoplasmic reticulum] + PPi [endoplasmic reticulum]
   Genes: Acsl1

481. (reversible) (No4)
   4.6296e-05 prot_Q9CZW4 [cytosol] + pmet_MA-R02970_REV [endoplasmic reticulum] -> (8Z,11Z)-eicosadienoyl-CoA [endoplasmic reticulum] + AMP [endoplasmic reticulum] + PPi [endoplasmic reticulum]
   Genes: Acsl3

482. (reversible) (No5)
   4.6296e-05 prot_Q9QUJ7 [cytosol] + pmet_MA-R02970_REV [endoplasmic reticulum] -> (8Z,11Z)-eicosadienoyl-CoA [endoplasmic reticulum] + AMP [endoplasmic reticulum] + PPi [endoplasmic reticulum]
   Genes: Acsl4

483. (reversible) (No6)
   4.6296e-05 prot_Q8JZR0 [cytosol] + pmet_MA-R02970_REV [endoplasmic reticulum] -> (8Z,11Z)-eicosadienoyl-CoA [endoplasmic reticulum] + AMP [endoplasmic reticulum] + PPi [endoplasmic reticulum]
   Genes: Acsl5

484. (reversible) (No7)
   4.6296e-05 prot_Q91WC3 [cytosol] + pmet_MA-R02970_REV [endoplasmic reticulum] -> (8Z,11Z)-eicosadienoyl-CoA [endoplasmic reticulum] + AMP [endoplasmic reticulum] + PPi [endoplasmic reticulum]
   Genes: Acsl6

485. (reversible) (No8)
   4.6296e-05 prot_Q5F2C3 [cytosol] + pmet_MA-R02970_REV [endoplasmic reticulum] -> (8Z,11Z)-eicosadienoyl-CoA [endoplasmic reticulum] + AMP [endoplasmic reticulum] + PPi [endoplasmic reticulum]
   Genes: Meikin

486. (reversible) (No9)
   4.6296e-05 prot_O35488 [cytosol] + pmet_MA-R02970_REV [endoplasmic reticulum] -> (8Z,11Z)-eicosadienoyl-CoA [endoplasmic reticulum] + AMP [endoplasmic reticulum] + PPi [endoplasmic reticulum]
   Genes: Slc27a2

487. (No2)
   4.6296e-05 prot_Q2XU92 [cytosol] + pmet_MA-R02970 [endoplasmic reticulum] -> 8,11-eicosadienoic acid [endoplasmic reticulum] + ATP [endoplasmic reticulum] + CoA [endoplasmic reticulum]
   Genes: Acsbg2

488. (No3)
   4.6296e-05 prot_P41216 [cytosol] + pmet_MA-R02970 [endoplasmic reticulum] -> 8,11-eicosadienoic acid [endoplasmic reticulum] + ATP [endoplasmic reticulum] + CoA [endoplasmic reticulum]
   Genes: Acsl1

489. (No4)
   4.6296e-05 prot_Q9CZW4 [cytosol] + pmet_MA-R02970 [endoplasmic reticulum] -> 8,11-eicosadienoic acid [endoplasmic reticulum] + ATP [endoplasmic reticulum] + CoA [endoplasmic reticulum]
   Genes: Acsl3

490. (No5)
   4.6296e-05 prot_Q9QUJ7 [cytosol] + pmet_MA-R02970 [endoplasmic reticulum] -> 8,11-eicosadienoic acid [endoplasmic reticulum] + ATP [endoplasmic reticulum] + CoA [endoplasmic reticulum]
   Genes: Acsl4

491. (No6)
   4.6296e-05 prot_Q8JZR0 [cytosol] + pmet_MA-R02970 [endoplasmic reticulum] -> 8,11-eicosadienoic acid [endoplasmic reticulum] + ATP [endoplasmic reticulum] + CoA [endoplasmic reticulum]
   Genes: Acsl5

492. (No7)
   4.6296e-05 prot_Q91WC3 [cytosol] + pmet_MA-R02970 [endoplasmic reticulum] -> 8,11-eicosadienoic acid [endoplasmic reticulum] + ATP [endoplasmic reticulum] + CoA [endoplasmic reticulum]
   Genes: Acsl6

493. (No8)
   4.6296e-05 prot_Q5F2C3 [cytosol] + pmet_MA-R02970 [endoplasmic reticulum] -> 8,11-eicosadienoic acid [endoplasmic reticulum] + ATP [endoplasmic reticulum] + CoA [endoplasmic reticulum]
   Genes: Meikin

494. (No9)
   4.6296e-05 prot_O35488 [cytosol] + pmet_MA-R02970 [endoplasmic reticulum] -> 8,11-eicosadienoic acid [endoplasmic reticulum] + ATP [endoplasmic reticulum] + CoA [endoplasmic reticulum]
   Genes: Slc27a2

495. (arm)
   (5Z,8Z,11Z)-eicosatrienoyl-CoA + AMP + PPi -> pmet_MA-R02971  (endoplasmic reticulum)
   Genes: Acsbg1 or Acsbg2 or Acsl1 or Acsl3 or Acsl4 or Acsl5 or Acsl6 or Meikin or Slc27a2

496. (No1)
   4.6296e-05 prot_Q99PU5 [cytosol] + pmet_MA-R02971 [endoplasmic reticulum] -> ATP [endoplasmic reticulum] + CoA [endoplasmic reticulum] + mead acid [endoplasmic reticulum]
   Genes: Acsbg1

497. (reversible) (arm)
   ATP + CoA + mead acid -> pmet_MA-R02971_REV  (endoplasmic reticulum)
   Genes: Acsbg1 or Acsbg2 or Acsl1 or Acsl3 or Acsl4 or Acsl5 or Acsl6 or Meikin or Slc27a2

498. (reversible) (No1)
   4.6296e-05 prot_Q99PU5 [cytosol] + pmet_MA-R02971_REV [endoplasmic reticulum] -> (5Z,8Z,11Z)-eicosatrienoyl-CoA [endoplasmic reticulum] + AMP [endoplasmic reticulum] + PPi [endoplasmic reticulum]
   Genes: Acsbg1

499. (reversible) (No2)
   4.6296e-05 prot_Q2XU92 [cytosol] + pmet_MA-R02971_REV [endoplasmic reticulum] -> (5Z,8Z,11Z)-eicosatrienoyl-CoA [endoplasmic reticulum] + AMP [endoplasmic reticulum] + PPi [endoplasmic reticulum]
   Genes: Acsbg2

500. (reversible) (No3)
   4.6296e-05 prot_P41216 [cytosol] + pmet_MA-R02971_REV [endoplasmic reticulum] -> (5Z,8Z,11Z)-eicosatrienoyl-CoA [endoplasmic reticulum] + AMP [endoplasmic reticulum] + PPi [endoplasmic reticulum]
   Genes: Acsl1

501. (reversible) (No4)
   4.6296e-05 prot_Q9CZW4 [cytosol] + pmet_MA-R02971_REV [endoplasmic reticulum] -> (5Z,8Z,11Z)-eicosatrienoyl-CoA [endoplasmic reticulum] + AMP [endoplasmic reticulum] + PPi [endoplasmic reticulum]
   Genes: Acsl3

502. (reversible) (No5)
   4.6296e-05 prot_Q9QUJ7 [cytosol] + pmet_MA-R02971_REV [endoplasmic reticulum] -> (5Z,8Z,11Z)-eicosatrienoyl-CoA [endoplasmic reticulum] + AMP [endoplasmic reticulum] + PPi [endoplasmic reticulum]
   Genes: Acsl4

503. (reversible) (No6)
   4.6296e-05 prot_Q8JZR0 [cytosol] + pmet_MA-R02971_REV [endoplasmic reticulum] -> (5Z,8Z,11Z)-eicosatrienoyl-CoA [endoplasmic reticulum] + AMP [endoplasmic reticulum] + PPi [endoplasmic reticulum]
   Genes: Acsl5

504. (reversible) (No7)
   4.6296e-05 prot_Q91WC3 [cytosol] + pmet_MA-R02971_REV [endoplasmic reticulum] -> (5Z,8Z,11Z)-eicosatrienoyl-CoA [endoplasmic reticulum] + AMP [endoplasmic reticulum] + PPi [endoplasmic reticulum]
   Genes: Acsl6

505. (reversible) (No8)
   4.6296e-05 prot_Q5F2C3 [cytosol] + pmet_MA-R02971_REV [endoplasmic reticulum] -> (5Z,8Z,11Z)-eicosatrienoyl-CoA [endoplasmic reticulum] + AMP [endoplasmic reticulum] + PPi [endoplasmic reticulum]
   Genes: Meikin

506. (reversible) (No9)
   4.6296e-05 prot_O35488 [cytosol] + pmet_MA-R02971_REV [endoplasmic reticulum] -> (5Z,8Z,11Z)-eicosatrienoyl-CoA [endoplasmic reticulum] + AMP [endoplasmic reticulum] + PPi [endoplasmic reticulum]
   Genes: Slc27a2

507. (No2)
   4.6296e-05 prot_Q2XU92 [cytosol] + pmet_MA-R02971 [endoplasmic reticulum] -> ATP [endoplasmic reticulum] + CoA [endoplasmic reticulum] + mead acid [endoplasmic reticulum]
   Genes: Acsbg2

508. (No3)
   4.6296e-05 prot_P41216 [cytosol] + pmet_MA-R02971 [endoplasmic reticulum] -> ATP [endoplasmic reticulum] + CoA [endoplasmic reticulum] + mead acid [endoplasmic reticulum]
   Genes: Acsl1

509. (No4)
   4.6296e-05 prot_Q9CZW4 [cytosol] + pmet_MA-R02971 [endoplasmic reticulum] -> ATP [endoplasmic reticulum] + CoA [endoplasmic reticulum] + mead acid [endoplasmic reticulum]
   Genes: Acsl3

510. (No5)
   4.6296e-05 prot_Q9QUJ7 [cytosol] + pmet_MA-R02971 [endoplasmic reticulum] -> ATP [endoplasmic reticulum] + CoA [endoplasmic reticulum] + mead acid [endoplasmic reticulum]
   Genes: Acsl4

511. (No6)
   4.6296e-05 prot_Q8JZR0 [cytosol] + pmet_MA-R02971 [endoplasmic reticulum] -> ATP [endoplasmic reticulum] + CoA [endoplasmic reticulum] + mead acid [endoplasmic reticulum]
   Genes: Acsl5

512. (No7)
   4.6296e-05 prot_Q91WC3 [cytosol] + pmet_MA-R02971 [endoplasmic reticulum] -> ATP [endoplasmic reticulum] + CoA [endoplasmic reticulum] + mead acid [endoplasmic reticulum]
   Genes: Acsl6

513. (No8)
   4.6296e-05 prot_Q5F2C3 [cytosol] + pmet_MA-R02971 [endoplasmic reticulum] -> ATP [endoplasmic reticulum] + CoA [endoplasmic reticulum] + mead acid [endoplasmic reticulum]
   Genes: Meikin

514. (No9)
   4.6296e-05 prot_O35488 [cytosol] + pmet_MA-R02971 [endoplasmic reticulum] -> ATP [endoplasmic reticulum] + CoA [endoplasmic reticulum] + mead acid [endoplasmic reticulum]
   Genes: Slc27a2

515. (arm)
   AMP + heneicosanoyl-CoA + PPi -> pmet_MA-R02972  (endoplasmic reticulum)
   Genes: Acsbg1 or Acsbg2 or Acsl1 or Acsl3 or Acsl4 or Acsl5 or Acsl6 or Meikin or Slc27a2

516. (No1)
   4.6296e-05 prot_Q99PU5 [cytosol] + pmet_MA-R02972 [endoplasmic reticulum] -> ATP [endoplasmic reticulum] + CoA [endoplasmic reticulum] + henicosanoic acid [endoplasmic reticulum]
   Genes: Acsbg1

517. (reversible) (arm)
   ATP + CoA + henicosanoic acid -> pmet_MA-R02972_REV  (endoplasmic reticulum)
   Genes: Acsbg1 or Acsbg2 or Acsl1 or Acsl3 or Acsl4 or Acsl5 or Acsl6 or Meikin or Slc27a2

518. (reversible) (No1)
   4.6296e-05 prot_Q99PU5 [cytosol] + pmet_MA-R02972_REV [endoplasmic reticulum] -> AMP [endoplasmic reticulum] + heneicosanoyl-CoA [endoplasmic reticulum] + PPi [endoplasmic reticulum]
   Genes: Acsbg1

519. (reversible) (No2)
   4.6296e-05 prot_Q2XU92 [cytosol] + pmet_MA-R02972_REV [endoplasmic reticulum] -> AMP [endoplasmic reticulum] + heneicosanoyl-CoA [endoplasmic reticulum] + PPi [endoplasmic reticulum]
   Genes: Acsbg2

520. (reversible) (No3)
   4.6296e-05 prot_P41216 [cytosol] + pmet_MA-R02972_REV [endoplasmic reticulum] -> AMP [endoplasmic reticulum] + heneicosanoyl-CoA [endoplasmic reticulum] + PPi [endoplasmic reticulum]
   Genes: Acsl1

521. (reversible) (No4)
   4.6296e-05 prot_Q9CZW4 [cytosol] + pmet_MA-R02972_REV [endoplasmic reticulum] -> AMP [endoplasmic reticulum] + heneicosanoyl-CoA [endoplasmic reticulum] + PPi [endoplasmic reticulum]
   Genes: Acsl3

522. (reversible) (No5)
   4.6296e-05 prot_Q9QUJ7 [cytosol] + pmet_MA-R02972_REV [endoplasmic reticulum] -> AMP [endoplasmic reticulum] + heneicosanoyl-CoA [endoplasmic reticulum] + PPi [endoplasmic reticulum]
   Genes: Acsl4

523. (reversible) (No6)
   4.6296e-05 prot_Q8JZR0 [cytosol] + pmet_MA-R02972_REV [endoplasmic reticulum] -> AMP [endoplasmic reticulum] + heneicosanoyl-CoA [endoplasmic reticulum] + PPi [endoplasmic reticulum]
   Genes: Acsl5

524. (reversible) (No7)
   4.6296e-05 prot_Q91WC3 [cytosol] + pmet_MA-R02972_REV [endoplasmic reticulum] -> AMP [endoplasmic reticulum] + heneicosanoyl-CoA [endoplasmic reticulum] + PPi [endoplasmic reticulum]
   Genes: Acsl6

525. (reversible) (No8)
   4.6296e-05 prot_Q5F2C3 [cytosol] + pmet_MA-R02972_REV [endoplasmic reticulum] -> AMP [endoplasmic reticulum] + heneicosanoyl-CoA [endoplasmic reticulum] + PPi [endoplasmic reticulum]
   Genes: Meikin

526. (reversible) (No9)
   4.6296e-05 prot_O35488 [cytosol] + pmet_MA-R02972_REV [endoplasmic reticulum] -> AMP [endoplasmic reticulum] + heneicosanoyl-CoA [endoplasmic reticulum] + PPi [endoplasmic reticulum]
   Genes: Slc27a2

527. (No2)
   4.6296e-05 prot_Q2XU92 [cytosol] + pmet_MA-R02972 [endoplasmic reticulum] -> ATP [endoplasmic reticulum] + CoA [endoplasmic reticulum] + henicosanoic acid [endoplasmic reticulum]
   Genes: Acsbg2

528. (No3)
   4.6296e-05 prot_P41216 [cytosol] + pmet_MA-R02972 [endoplasmic reticulum] -> ATP [endoplasmic reticulum] + CoA [endoplasmic reticulum] + henicosanoic acid [endoplasmic reticulum]
   Genes: Acsl1

529. (No4)
   4.6296e-05 prot_Q9CZW4 [cytosol] + pmet_MA-R02972 [endoplasmic reticulum] -> ATP [endoplasmic reticulum] + CoA [endoplasmic reticulum] + henicosanoic acid [endoplasmic reticulum]
   Genes: Acsl3

530. (No5)
   4.6296e-05 prot_Q9QUJ7 [cytosol] + pmet_MA-R02972 [endoplasmic reticulum] -> ATP [endoplasmic reticulum] + CoA [endoplasmic reticulum] + henicosanoic acid [endoplasmic reticulum]
   Genes: Acsl4

531. (No6)
   4.6296e-05 prot_Q8JZR0 [cytosol] + pmet_MA-R02972 [endoplasmic reticulum] -> ATP [endoplasmic reticulum] + CoA [endoplasmic reticulum] + henicosanoic acid [endoplasmic reticulum]
   Genes: Acsl5

532. (No7)
   4.6296e-05 prot_Q91WC3 [cytosol] + pmet_MA-R02972 [endoplasmic reticulum] -> ATP [endoplasmic reticulum] + CoA [endoplasmic reticulum] + henicosanoic acid [endoplasmic reticulum]
   Genes: Acsl6

533. (No8)
   4.6296e-05 prot_Q5F2C3 [cytosol] + pmet_MA-R02972 [endoplasmic reticulum] -> ATP [endoplasmic reticulum] + CoA [endoplasmic reticulum] + henicosanoic acid [endoplasmic reticulum]
   Genes: Meikin

534. (No9)
   4.6296e-05 prot_O35488 [cytosol] + pmet_MA-R02972 [endoplasmic reticulum] -> ATP [endoplasmic reticulum] + CoA [endoplasmic reticulum] + henicosanoic acid [endoplasmic reticulum]
   Genes: Slc27a2

535. (arm)
   AMP + docosanoyl-CoA + PPi -> pmet_MA-R02973  (endoplasmic reticulum)
   Genes: Acsbg1 or Acsbg2 or Acsl1 or Acsl3 or Acsl4 or Acsl5 or Acsl6 or Meikin or Slc27a2

536. (No1)
   4.6296e-05 prot_Q99PU5 [cytosol] + pmet_MA-R02973 [endoplasmic reticulum] -> ATP [endoplasmic reticulum] + behenic acid [endoplasmic reticulum] + CoA [endoplasmic reticulum]
   Genes: Acsbg1

537. (reversible) (arm)
   ATP + behenic acid + CoA -> pmet_MA-R02973_REV  (endoplasmic reticulum)
   Genes: Acsbg1 or Acsbg2 or Acsl1 or Acsl3 or Acsl4 or Acsl5 or Acsl6 or Meikin or Slc27a2

538. (reversible) (No1)
   4.6296e-05 prot_Q99PU5 [cytosol] + pmet_MA-R02973_REV [endoplasmic reticulum] -> AMP [endoplasmic reticulum] + docosanoyl-CoA [endoplasmic reticulum] + PPi [endoplasmic reticulum]
   Genes: Acsbg1

539. (reversible) (No2)
   4.6296e-05 prot_Q2XU92 [cytosol] + pmet_MA-R02973_REV [endoplasmic reticulum] -> AMP [endoplasmic reticulum] + docosanoyl-CoA [endoplasmic reticulum] + PPi [endoplasmic reticulum]
   Genes: Acsbg2

540. (reversible) (No3)
   4.6296e-05 prot_P41216 [cytosol] + pmet_MA-R02973_REV [endoplasmic reticulum] -> AMP [endoplasmic reticulum] + docosanoyl-CoA [endoplasmic reticulum] + PPi [endoplasmic reticulum]
   Genes: Acsl1

541. (reversible) (No4)
   4.6296e-05 prot_Q9CZW4 [cytosol] + pmet_MA-R02973_REV [endoplasmic reticulum] -> AMP [endoplasmic reticulum] + docosanoyl-CoA [endoplasmic reticulum] + PPi [endoplasmic reticulum]
   Genes: Acsl3

542. (reversible) (No5)
   4.6296e-05 prot_Q9QUJ7 [cytosol] + pmet_MA-R02973_REV [endoplasmic reticulum] -> AMP [endoplasmic reticulum] + docosanoyl-CoA [endoplasmic reticulum] + PPi [endoplasmic reticulum]
   Genes: Acsl4

543. (reversible) (No6)
   4.6296e-05 prot_Q8JZR0 [cytosol] + pmet_MA-R02973_REV [endoplasmic reticulum] -> AMP [endoplasmic reticulum] + docosanoyl-CoA [endoplasmic reticulum] + PPi [endoplasmic reticulum]
   Genes: Acsl5

544. (reversible) (No7)
   4.6296e-05 prot_Q91WC3 [cytosol] + pmet_MA-R02973_REV [endoplasmic reticulum] -> AMP [endoplasmic reticulum] + docosanoyl-CoA [endoplasmic reticulum] + PPi [endoplasmic reticulum]
   Genes: Acsl6

545. (reversible) (No8)
   4.6296e-05 prot_Q5F2C3 [cytosol] + pmet_MA-R02973_REV [endoplasmic reticulum] -> AMP [endoplasmic reticulum] + docosanoyl-CoA [endoplasmic reticulum] + PPi [endoplasmic reticulum]
   Genes: Meikin

546. (reversible) (No9)
   4.6296e-05 prot_O35488 [cytosol] + pmet_MA-R02973_REV [endoplasmic reticulum] -> AMP [endoplasmic reticulum] + docosanoyl-CoA [endoplasmic reticulum] + PPi [endoplasmic reticulum]
   Genes: Slc27a2

547. (No2)
   4.6296e-05 prot_Q2XU92 [cytosol] + pmet_MA-R02973 [endoplasmic reticulum] -> ATP [endoplasmic reticulum] + behenic acid [endoplasmic reticulum] + CoA [endoplasmic reticulum]
   Genes: Acsbg2

548. (No3)
   4.6296e-05 prot_P41216 [cytosol] + pmet_MA-R02973 [endoplasmic reticulum] -> ATP [endoplasmic reticulum] + behenic acid [endoplasmic reticulum] + CoA [endoplasmic reticulum]
   Genes: Acsl1

549. (No4)
   4.6296e-05 prot_Q9CZW4 [cytosol] + pmet_MA-R02973 [endoplasmic reticulum] -> ATP [endoplasmic reticulum] + behenic acid [endoplasmic reticulum] + CoA [endoplasmic reticulum]
   Genes: Acsl3

550. (No5)
   4.6296e-05 prot_Q9QUJ7 [cytosol] + pmet_MA-R02973 [endoplasmic reticulum] -> ATP [endoplasmic reticulum] + behenic acid [endoplasmic reticulum] + CoA [endoplasmic reticulum]
   Genes: Acsl4

551. (No6)
   4.6296e-05 prot_Q8JZR0 [cytosol] + pmet_MA-R02973 [endoplasmic reticulum] -> ATP [endoplasmic reticulum] + behenic acid [endoplasmic reticulum] + CoA [endoplasmic reticulum]
   Genes: Acsl5

552. (No7)
   4.6296e-05 prot_Q91WC3 [cytosol] + pmet_MA-R02973 [endoplasmic reticulum] -> ATP [endoplasmic reticulum] + behenic acid [endoplasmic reticulum] + CoA [endoplasmic reticulum]
   Genes: Acsl6

553. (No8)
   4.6296e-05 prot_Q5F2C3 [cytosol] + pmet_MA-R02973 [endoplasmic reticulum] -> ATP [endoplasmic reticulum] + behenic acid [endoplasmic reticulum] + CoA [endoplasmic reticulum]
   Genes: Meikin

554. (No9)
   4.6296e-05 prot_O35488 [cytosol] + pmet_MA-R02973 [endoplasmic reticulum] -> ATP [endoplasmic reticulum] + behenic acid [endoplasmic reticulum] + CoA [endoplasmic reticulum]
   Genes: Slc27a2

555. (arm)
   (13Z)-docosenoyl-CoA + AMP + PPi -> pmet_MA-R02974  (endoplasmic reticulum)
   Genes: Acsbg1 or Acsbg2 or Acsl1 or Acsl3 or Acsl4 or Acsl5 or Acsl6 or Meikin or Slc27a2

556. (No1)
   4.6296e-05 prot_Q99PU5 [cytosol] + pmet_MA-R02974 [endoplasmic reticulum] -> ATP [endoplasmic reticulum] + cis-erucic acid [endoplasmic reticulum] + CoA [endoplasmic reticulum]
   Genes: Acsbg1

557. (reversible) (arm)
   ATP + cis-erucic acid + CoA -> pmet_MA-R02974_REV  (endoplasmic reticulum)
   Genes: Acsbg1 or Acsbg2 or Acsl1 or Acsl3 or Acsl4 or Acsl5 or Acsl6 or Meikin or Slc27a2

558. (reversible) (No1)
   4.6296e-05 prot_Q99PU5 [cytosol] + pmet_MA-R02974_REV [endoplasmic reticulum] -> (13Z)-docosenoyl-CoA [endoplasmic reticulum] + AMP [endoplasmic reticulum] + PPi [endoplasmic reticulum]
   Genes: Acsbg1

559. (reversible) (No2)
   4.6296e-05 prot_Q2XU92 [cytosol] + pmet_MA-R02974_REV [endoplasmic reticulum] -> (13Z)-docosenoyl-CoA [endoplasmic reticulum] + AMP [endoplasmic reticulum] + PPi [endoplasmic reticulum]
   Genes: Acsbg2

560. (reversible) (No3)
   4.6296e-05 prot_P41216 [cytosol] + pmet_MA-R02974_REV [endoplasmic reticulum] -> (13Z)-docosenoyl-CoA [endoplasmic reticulum] + AMP [endoplasmic reticulum] + PPi [endoplasmic reticulum]
   Genes: Acsl1

561. (reversible) (No4)
   4.6296e-05 prot_Q9CZW4 [cytosol] + pmet_MA-R02974_REV [endoplasmic reticulum] -> (13Z)-docosenoyl-CoA [endoplasmic reticulum] + AMP [endoplasmic reticulum] + PPi [endoplasmic reticulum]
   Genes: Acsl3

562. (reversible) (No5)
   4.6296e-05 prot_Q9QUJ7 [cytosol] + pmet_MA-R02974_REV [endoplasmic reticulum] -> (13Z)-docosenoyl-CoA [endoplasmic reticulum] + AMP [endoplasmic reticulum] + PPi [endoplasmic reticulum]
   Genes: Acsl4

563. (reversible) (No6)
   4.6296e-05 prot_Q8JZR0 [cytosol] + pmet_MA-R02974_REV [endoplasmic reticulum] -> (13Z)-docosenoyl-CoA [endoplasmic reticulum] + AMP [endoplasmic reticulum] + PPi [endoplasmic reticulum]
   Genes: Acsl5

564. (reversible) (No7)
   4.6296e-05 prot_Q91WC3 [cytosol] + pmet_MA-R02974_REV [endoplasmic reticulum] -> (13Z)-docosenoyl-CoA [endoplasmic reticulum] + AMP [endoplasmic reticulum] + PPi [endoplasmic reticulum]
   Genes: Acsl6

565. (reversible) (No8)
   4.6296e-05 prot_Q5F2C3 [cytosol] + pmet_MA-R02974_REV [endoplasmic reticulum] -> (13Z)-docosenoyl-CoA [endoplasmic reticulum] + AMP [endoplasmic reticulum] + PPi [endoplasmic reticulum]
   Genes: Meikin

566. (reversible) (No9)
   4.6296e-05 prot_O35488 [cytosol] + pmet_MA-R02974_REV [endoplasmic reticulum] -> (13Z)-docosenoyl-CoA [endoplasmic reticulum] + AMP [endoplasmic reticulum] + PPi [endoplasmic reticulum]
   Genes: Slc27a2

567. (No2)
   4.6296e-05 prot_Q2XU92 [cytosol] + pmet_MA-R02974 [endoplasmic reticulum] -> ATP [endoplasmic reticulum] + cis-erucic acid [endoplasmic reticulum] + CoA [endoplasmic reticulum]
   Genes: Acsbg2

568. (No3)
   4.6296e-05 prot_P41216 [cytosol] + pmet_MA-R02974 [endoplasmic reticulum] -> ATP [endoplasmic reticulum] + cis-erucic acid [endoplasmic reticulum] + CoA [endoplasmic reticulum]
   Genes: Acsl1

569. (No4)
   4.6296e-05 prot_Q9CZW4 [cytosol] + pmet_MA-R02974 [endoplasmic reticulum] -> ATP [endoplasmic reticulum] + cis-erucic acid [endoplasmic reticulum] + CoA [endoplasmic reticulum]
   Genes: Acsl3

570. (No5)
   4.6296e-05 prot_Q9QUJ7 [cytosol] + pmet_MA-R02974 [endoplasmic reticulum] -> ATP [endoplasmic reticulum] + cis-erucic acid [endoplasmic reticulum] + CoA [endoplasmic reticulum]
   Genes: Acsl4

571. (No6)
   4.6296e-05 prot_Q8JZR0 [cytosol] + pmet_MA-R02974 [endoplasmic reticulum] -> ATP [endoplasmic reticulum] + cis-erucic acid [endoplasmic reticulum] + CoA [endoplasmic reticulum]
   Genes: Acsl5

572. (No7)
   4.6296e-05 prot_Q91WC3 [cytosol] + pmet_MA-R02974 [endoplasmic reticulum] -> ATP [endoplasmic reticulum] + cis-erucic acid [endoplasmic reticulum] + CoA [endoplasmic reticulum]
   Genes: Acsl6

573. (No8)
   4.6296e-05 prot_Q5F2C3 [cytosol] + pmet_MA-R02974 [endoplasmic reticulum] -> ATP [endoplasmic reticulum] + cis-erucic acid [endoplasmic reticulum] + CoA [endoplasmic reticulum]
   Genes: Meikin

574. (No9)
   4.6296e-05 prot_O35488 [cytosol] + pmet_MA-R02974 [endoplasmic reticulum] -> ATP [endoplasmic reticulum] + cis-erucic acid [endoplasmic reticulum] + CoA [endoplasmic reticulum]
   Genes: Slc27a2

575. (arm)
   (11Z)-docosenoyl-CoA + AMP + PPi -> pmet_MA-R02975  (endoplasmic reticulum)
   Genes: Acsbg1 or Acsbg2 or Acsl1 or Acsl3 or Acsl4 or Acsl5 or Acsl6 or Meikin or Slc27a2

576. (No1)
   4.6296e-05 prot_Q99PU5 [cytosol] + pmet_MA-R02975 [endoplasmic reticulum] -> ATP [endoplasmic reticulum] + cis-cetoleic acid [endoplasmic reticulum] + CoA [endoplasmic reticulum]
   Genes: Acsbg1

577. (reversible) (arm)
   ATP + cis-cetoleic acid + CoA -> pmet_MA-R02975_REV  (endoplasmic reticulum)
   Genes: Acsbg1 or Acsbg2 or Acsl1 or Acsl3 or Acsl4 or Acsl5 or Acsl6 or Meikin or Slc27a2

578. (reversible) (No1)
   4.6296e-05 prot_Q99PU5 [cytosol] + pmet_MA-R02975_REV [endoplasmic reticulum] -> (11Z)-docosenoyl-CoA [endoplasmic reticulum] + AMP [endoplasmic reticulum] + PPi [endoplasmic reticulum]
   Genes: Acsbg1

579. (reversible) (No2)
   4.6296e-05 prot_Q2XU92 [cytosol] + pmet_MA-R02975_REV [endoplasmic reticulum] -> (11Z)-docosenoyl-CoA [endoplasmic reticulum] + AMP [endoplasmic reticulum] + PPi [endoplasmic reticulum]
   Genes: Acsbg2

580. (reversible) (No3)
   4.6296e-05 prot_P41216 [cytosol] + pmet_MA-R02975_REV [endoplasmic reticulum] -> (11Z)-docosenoyl-CoA [endoplasmic reticulum] + AMP [endoplasmic reticulum] + PPi [endoplasmic reticulum]
   Genes: Acsl1

581. (reversible) (No4)
   4.6296e-05 prot_Q9CZW4 [cytosol] + pmet_MA-R02975_REV [endoplasmic reticulum] -> (11Z)-docosenoyl-CoA [endoplasmic reticulum] + AMP [endoplasmic reticulum] + PPi [endoplasmic reticulum]
   Genes: Acsl3

582. (reversible) (No5)
   4.6296e-05 prot_Q9QUJ7 [cytosol] + pmet_MA-R02975_REV [endoplasmic reticulum] -> (11Z)-docosenoyl-CoA [endoplasmic reticulum] + AMP [endoplasmic reticulum] + PPi [endoplasmic reticulum]
   Genes: Acsl4

583. (reversible) (No6)
   4.6296e-05 prot_Q8JZR0 [cytosol] + pmet_MA-R02975_REV [endoplasmic reticulum] -> (11Z)-docosenoyl-CoA [endoplasmic reticulum] + AMP [endoplasmic reticulum] + PPi [endoplasmic reticulum]
   Genes: Acsl5

584. (reversible) (No7)
   4.6296e-05 prot_Q91WC3 [cytosol] + pmet_MA-R02975_REV [endoplasmic reticulum] -> (11Z)-docosenoyl-CoA [endoplasmic reticulum] + AMP [endoplasmic reticulum] + PPi [endoplasmic reticulum]
   Genes: Acsl6

585. (reversible) (No8)
   4.6296e-05 prot_Q5F2C3 [cytosol] + pmet_MA-R02975_REV [endoplasmic reticulum] -> (11Z)-docosenoyl-CoA [endoplasmic reticulum] + AMP [endoplasmic reticulum] + PPi [endoplasmic reticulum]
   Genes: Meikin

586. (reversible) (No9)
   4.6296e-05 prot_O35488 [cytosol] + pmet_MA-R02975_REV [endoplasmic reticulum] -> (11Z)-docosenoyl-CoA [endoplasmic reticulum] + AMP [endoplasmic reticulum] + PPi [endoplasmic reticulum]
   Genes: Slc27a2

587. (No2)
   4.6296e-05 prot_Q2XU92 [cytosol] + pmet_MA-R02975 [endoplasmic reticulum] -> ATP [endoplasmic reticulum] + cis-cetoleic acid [endoplasmic reticulum] + CoA [endoplasmic reticulum]
   Genes: Acsbg2

588. (No3)
   4.6296e-05 prot_P41216 [cytosol] + pmet_MA-R02975 [endoplasmic reticulum] -> ATP [endoplasmic reticulum] + cis-cetoleic acid [endoplasmic reticulum] + CoA [endoplasmic reticulum]
   Genes: Acsl1

589. (No4)
   4.6296e-05 prot_Q9CZW4 [cytosol] + pmet_MA-R02975 [endoplasmic reticulum] -> ATP [endoplasmic reticulum] + cis-cetoleic acid [endoplasmic reticulum] + CoA [endoplasmic reticulum]
   Genes: Acsl3

590. (No5)
   4.6296e-05 prot_Q9QUJ7 [cytosol] + pmet_MA-R02975 [endoplasmic reticulum] -> ATP [endoplasmic reticulum] + cis-cetoleic acid [endoplasmic reticulum] + CoA [endoplasmic reticulum]
   Genes: Acsl4

591. (No6)
   4.6296e-05 prot_Q8JZR0 [cytosol] + pmet_MA-R02975 [endoplasmic reticulum] -> ATP [endoplasmic reticulum] + cis-cetoleic acid [endoplasmic reticulum] + CoA [endoplasmic reticulum]
   Genes: Acsl5

592. (No7)
   4.6296e-05 prot_Q91WC3 [cytosol] + pmet_MA-R02975 [endoplasmic reticulum] -> ATP [endoplasmic reticulum] + cis-cetoleic acid [endoplasmic reticulum] + CoA [endoplasmic reticulum]
   Genes: Acsl6

593. (No8)
   4.6296e-05 prot_Q5F2C3 [cytosol] + pmet_MA-R02975 [endoplasmic reticulum] -> ATP [endoplasmic reticulum] + cis-cetoleic acid [endoplasmic reticulum] + CoA [endoplasmic reticulum]
   Genes: Meikin

594. (No9)
   4.6296e-05 prot_O35488 [cytosol] + pmet_MA-R02975 [endoplasmic reticulum] -> ATP [endoplasmic reticulum] + cis-cetoleic acid [endoplasmic reticulum] + CoA [endoplasmic reticulum]
   Genes: Slc27a2

595. (arm)
   AMP + PPi + tricosanoyl-CoA -> pmet_MA-R02976  (endoplasmic reticulum)
   Genes: Acsbg1 or Acsbg2 or Acsl1 or Acsl3 or Acsl4 or Acsl5 or Acsl6 or Meikin or Slc27a2

596. (No1)
   4.6296e-05 prot_Q99PU5 [cytosol] + pmet_MA-R02976 [endoplasmic reticulum] -> ATP [endoplasmic reticulum] + CoA [endoplasmic reticulum] + tricosanoic acid [endoplasmic reticulum]
   Genes: Acsbg1

597. (reversible) (arm)
   ATP + CoA + tricosanoic acid -> pmet_MA-R02976_REV  (endoplasmic reticulum)
   Genes: Acsbg1 or Acsbg2 or Acsl1 or Acsl3 or Acsl4 or Acsl5 or Acsl6 or Meikin or Slc27a2

598. (reversible) (No1)
   4.6296e-05 prot_Q99PU5 [cytosol] + pmet_MA-R02976_REV [endoplasmic reticulum] -> AMP [endoplasmic reticulum] + PPi [endoplasmic reticulum] + tricosanoyl-CoA [endoplasmic reticulum]
   Genes: Acsbg1

599. (reversible) (No2)
   4.6296e-05 prot_Q2XU92 [cytosol] + pmet_MA-R02976_REV [endoplasmic reticulum] -> AMP [endoplasmic reticulum] + PPi [endoplasmic reticulum] + tricosanoyl-CoA [endoplasmic reticulum]
   Genes: Acsbg2

600. (reversible) (No3)
   4.6296e-05 prot_P41216 [cytosol] + pmet_MA-R02976_REV [endoplasmic reticulum] -> AMP [endoplasmic reticulum] + PPi [endoplasmic reticulum] + tricosanoyl-CoA [endoplasmic reticulum]
   Genes: Acsl1

601. (reversible) (No4)
   4.6296e-05 prot_Q9CZW4 [cytosol] + pmet_MA-R02976_REV [endoplasmic reticulum] -> AMP [endoplasmic reticulum] + PPi [endoplasmic reticulum] + tricosanoyl-CoA [endoplasmic reticulum]
   Genes: Acsl3

602. (reversible) (No5)
   4.6296e-05 prot_Q9QUJ7 [cytosol] + pmet_MA-R02976_REV [endoplasmic reticulum] -> AMP [endoplasmic reticulum] + PPi [endoplasmic reticulum] + tricosanoyl-CoA [endoplasmic reticulum]
   Genes: Acsl4

603. (reversible) (No6)
   4.6296e-05 prot_Q8JZR0 [cytosol] + pmet_MA-R02976_REV [endoplasmic reticulum] -> AMP [endoplasmic reticulum] + PPi [endoplasmic reticulum] + tricosanoyl-CoA [endoplasmic reticulum]
   Genes: Acsl5

604. (reversible) (No7)
   4.6296e-05 prot_Q91WC3 [cytosol] + pmet_MA-R02976_REV [endoplasmic reticulum] -> AMP [endoplasmic reticulum] + PPi [endoplasmic reticulum] + tricosanoyl-CoA [endoplasmic reticulum]
   Genes: Acsl6

605. (reversible) (No8)
   4.6296e-05 prot_Q5F2C3 [cytosol] + pmet_MA-R02976_REV [endoplasmic reticulum] -> AMP [endoplasmic reticulum] + PPi [endoplasmic reticulum] + tricosanoyl-CoA [endoplasmic reticulum]
   Genes: Meikin

606. (reversible) (No9)
   4.6296e-05 prot_O35488 [cytosol] + pmet_MA-R02976_REV [endoplasmic reticulum] -> AMP [endoplasmic reticulum] + PPi [endoplasmic reticulum] + tricosanoyl-CoA [endoplasmic reticulum]
   Genes: Slc27a2

607. (No2)
   4.6296e-05 prot_Q2XU92 [cytosol] + pmet_MA-R02976 [endoplasmic reticulum] -> ATP [endoplasmic reticulum] + CoA [endoplasmic reticulum] + tricosanoic acid [endoplasmic reticulum]
   Genes: Acsbg2

608. (No3)
   4.6296e-05 prot_P41216 [cytosol] + pmet_MA-R02976 [endoplasmic reticulum] -> ATP [endoplasmic reticulum] + CoA [endoplasmic reticulum] + tricosanoic acid [endoplasmic reticulum]
   Genes: Acsl1

609. (No4)
   4.6296e-05 prot_Q9CZW4 [cytosol] + pmet_MA-R02976 [endoplasmic reticulum] -> ATP [endoplasmic reticulum] + CoA [endoplasmic reticulum] + tricosanoic acid [endoplasmic reticulum]
   Genes: Acsl3

610. (No5)
   4.6296e-05 prot_Q9QUJ7 [cytosol] + pmet_MA-R02976 [endoplasmic reticulum] -> ATP [endoplasmic reticulum] + CoA [endoplasmic reticulum] + tricosanoic acid [endoplasmic reticulum]
   Genes: Acsl4

611. (No6)
   4.6296e-05 prot_Q8JZR0 [cytosol] + pmet_MA-R02976 [endoplasmic reticulum] -> ATP [endoplasmic reticulum] + CoA [endoplasmic reticulum] + tricosanoic acid [endoplasmic reticulum]
   Genes: Acsl5

612. (No7)
   4.6296e-05 prot_Q91WC3 [cytosol] + pmet_MA-R02976 [endoplasmic reticulum] -> ATP [endoplasmic reticulum] + CoA [endoplasmic reticulum] + tricosanoic acid [endoplasmic reticulum]
   Genes: Acsl6

613. (No8)
   4.6296e-05 prot_Q5F2C3 [cytosol] + pmet_MA-R02976 [endoplasmic reticulum] -> ATP [endoplasmic reticulum] + CoA [endoplasmic reticulum] + tricosanoic acid [endoplasmic reticulum]
   Genes: Meikin

614. (No9)
   4.6296e-05 prot_O35488 [cytosol] + pmet_MA-R02976 [endoplasmic reticulum] -> ATP [endoplasmic reticulum] + CoA [endoplasmic reticulum] + tricosanoic acid [endoplasmic reticulum]
   Genes: Slc27a2

615. (arm)
   AMP + PPi + tetracosanoyl-CoA -> pmet_MA-R02977  (endoplasmic reticulum)
   Genes: Acsbg1 or Acsbg2 or Acsl1 or Acsl3 or Acsl4 or Acsl5 or Acsl6 or Meikin or Slc27a2

616. (No1)
   4.6296e-05 prot_Q99PU5 [cytosol] + pmet_MA-R02977 [endoplasmic reticulum] -> ATP [endoplasmic reticulum] + CoA [endoplasmic reticulum] + lignocerate [endoplasmic reticulum]
   Genes: Acsbg1

617. (reversible) (arm)
   ATP + CoA + lignocerate -> pmet_MA-R02977_REV  (endoplasmic reticulum)
   Genes: Acsbg1 or Acsbg2 or Acsl1 or Acsl3 or Acsl4 or Acsl5 or Acsl6 or Meikin or Slc27a2

618. (reversible) (No1)
   4.6296e-05 prot_Q99PU5 [cytosol] + pmet_MA-R02977_REV [endoplasmic reticulum] -> AMP [endoplasmic reticulum] + PPi [endoplasmic reticulum] + tetracosanoyl-CoA [endoplasmic reticulum]
   Genes: Acsbg1

619. (reversible) (No2)
   4.6296e-05 prot_Q2XU92 [cytosol] + pmet_MA-R02977_REV [endoplasmic reticulum] -> AMP [endoplasmic reticulum] + PPi [endoplasmic reticulum] + tetracosanoyl-CoA [endoplasmic reticulum]
   Genes: Acsbg2

620. (reversible) (No3)
   4.6296e-05 prot_P41216 [cytosol] + pmet_MA-R02977_REV [endoplasmic reticulum] -> AMP [endoplasmic reticulum] + PPi [endoplasmic reticulum] + tetracosanoyl-CoA [endoplasmic reticulum]
   Genes: Acsl1

621. (reversible) (No4)
   4.6296e-05 prot_Q9CZW4 [cytosol] + pmet_MA-R02977_REV [endoplasmic reticulum] -> AMP [endoplasmic reticulum] + PPi [endoplasmic reticulum] + tetracosanoyl-CoA [endoplasmic reticulum]
   Genes: Acsl3

622. (reversible) (No5)
   4.6296e-05 prot_Q9QUJ7 [cytosol] + pmet_MA-R02977_REV [endoplasmic reticulum] -> AMP [endoplasmic reticulum] + PPi [endoplasmic reticulum] + tetracosanoyl-CoA [endoplasmic reticulum]
   Genes: Acsl4

623. (reversible) (No6)
   4.6296e-05 prot_Q8JZR0 [cytosol] + pmet_MA-R02977_REV [endoplasmic reticulum] -> AMP [endoplasmic reticulum] + PPi [endoplasmic reticulum] + tetracosanoyl-CoA [endoplasmic reticulum]
   Genes: Acsl5

624. (reversible) (No7)
   4.6296e-05 prot_Q91WC3 [cytosol] + pmet_MA-R02977_REV [endoplasmic reticulum] -> AMP [endoplasmic reticulum] + PPi [endoplasmic reticulum] + tetracosanoyl-CoA [endoplasmic reticulum]
   Genes: Acsl6

625. (reversible) (No8)
   4.6296e-05 prot_Q5F2C3 [cytosol] + pmet_MA-R02977_REV [endoplasmic reticulum] -> AMP [endoplasmic reticulum] + PPi [endoplasmic reticulum] + tetracosanoyl-CoA [endoplasmic reticulum]
   Genes: Meikin

626. (reversible) (No9)
   4.6296e-05 prot_O35488 [cytosol] + pmet_MA-R02977_REV [endoplasmic reticulum] -> AMP [endoplasmic reticulum] + PPi [endoplasmic reticulum] + tetracosanoyl-CoA [endoplasmic reticulum]
   Genes: Slc27a2

627. (No2)
   4.6296e-05 prot_Q2XU92 [cytosol] + pmet_MA-R02977 [endoplasmic reticulum] -> ATP [endoplasmic reticulum] + CoA [endoplasmic reticulum] + lignocerate [endoplasmic reticulum]
   Genes: Acsbg2

628. (No3)
   4.6296e-05 prot_P41216 [cytosol] + pmet_MA-R02977 [endoplasmic reticulum] -> ATP [endoplasmic reticulum] + CoA [endoplasmic reticulum] + lignocerate [endoplasmic reticulum]
   Genes: Acsl1

629. (No4)
   4.6296e-05 prot_Q9CZW4 [cytosol] + pmet_MA-R02977 [endoplasmic reticulum] -> ATP [endoplasmic reticulum] + CoA [endoplasmic reticulum] + lignocerate [endoplasmic reticulum]
   Genes: Acsl3

630. (No5)
   4.6296e-05 prot_Q9QUJ7 [cytosol] + pmet_MA-R02977 [endoplasmic reticulum] -> ATP [endoplasmic reticulum] + CoA [endoplasmic reticulum] + lignocerate [endoplasmic reticulum]
   Genes: Acsl4

631. (No6)
   4.6296e-05 prot_Q8JZR0 [cytosol] + pmet_MA-R02977 [endoplasmic reticulum] -> ATP [endoplasmic reticulum] + CoA [endoplasmic reticulum] + lignocerate [endoplasmic reticulum]
   Genes: Acsl5

632. (No7)
   4.6296e-05 prot_Q91WC3 [cytosol] + pmet_MA-R02977 [endoplasmic reticulum] -> ATP [endoplasmic reticulum] + CoA [endoplasmic reticulum] + lignocerate [endoplasmic reticulum]
   Genes: Acsl6

633. (No8)
   4.6296e-05 prot_Q5F2C3 [cytosol] + pmet_MA-R02977 [endoplasmic reticulum] -> ATP [endoplasmic reticulum] + CoA [endoplasmic reticulum] + lignocerate [endoplasmic reticulum]
   Genes: Meikin

634. (No9)
   4.6296e-05 prot_O35488 [cytosol] + pmet_MA-R02977 [endoplasmic reticulum] -> ATP [endoplasmic reticulum] + CoA [endoplasmic reticulum] + lignocerate [endoplasmic reticulum]
   Genes: Slc27a2

635. (arm)
   (15Z)-tetracosenoyl-CoA + AMP + PPi -> pmet_MA-R02978  (endoplasmic reticulum)
   Genes: Acsbg1 or Acsbg2 or Acsl1 or Acsl3 or Acsl4 or Acsl5 or Acsl6 or Meikin or Slc27a2

636. (No1)
   4.6296e-05 prot_Q99PU5 [cytosol] + pmet_MA-R02978 [endoplasmic reticulum] -> ATP [endoplasmic reticulum] + CoA [endoplasmic reticulum] + nervonic acid [endoplasmic reticulum]
   Genes: Acsbg1

637. (reversible) (arm)
   ATP + CoA + nervonic acid -> pmet_MA-R02978_REV  (endoplasmic reticulum)
   Genes: Acsbg1 or Acsbg2 or Acsl1 or Acsl3 or Acsl4 or Acsl5 or Acsl6 or Meikin or Slc27a2